Exchange and demand reactions in Corynebacterium diphtheriae bv. mitis str. ISS 3319
Subsystem of 1450520.3 (emmamglass/ProbioticsAndWomensHealth), a genome-scale metabolic model of Corynebacterium diphtheriae bv. mitis str. ISS 3319. It holds 51 reactions.

Boundary reactions, extracellular, both ways: L-Tryptophan; Folate; L-Leucine; Phosphate; Citrate; D-Fructose; Tetrathionate; Thyminose; Nicotinamide; Citrulline; L-Phenylalanine; Fe2+; Thiamin; Deoxycytidine; Na+; Co2+; Adenosine; PAN; Riboflavin; L-Tyrosine; Pyridoxol; BIOT; Ca2+; L-Methionine; L-Alanine; Mn2+; K+; Oxaloacetate; Cl-; Mg; L-Valine; L-Histidine; H2O; H+; Sulfite; D-fructose-6-phosphate; methymenaquinol 7; L-Arginine; L-Asparagine; L-Aspartate; L-Cysteine; L-Glutamine; L-Glutamate; Glycine; L-Isoleucine; L-Lysine; L-Proline; L-Serine; L-Threonine; D-Glucose.

Boundary reactions, cytosol, leaves the system: Biomass.